Drug metabolism - other enzymes in an organism that the file does not name
Subsystem of OptFlux repository model iRC1080, a genome-scale metabolic model of an organism that the file does not name. It holds 10 reactions and 13 genes.

1. 6-mercaptopurine phosphoribosyltransferase (6MPURPRT), EC 2.4.2.8
   6-Mercaptopurine + 5-Phospho-alpha-D-ribose 1-diphosphate → 6-Thioinosine-5'-monophosphate + Diphosphate  (cytosol)
   Genes: CRv4_Au5.s17.g7207.t1 or CRv4_Au5.s3.g11336.t1 or CRv4_Au5.s8.g14643.t1

2. 6-thioinosine 5'-monophosphate:NAD oxidoreductase (6TINS5MPOR), EC 1.1.1.205
   6-Thioinosine-5'-monophosphate + H2O + NAD+ → 6-Thioxanthine 5'-monophosphate + H+ + NADH  (cytosol)
   Genes: CRv4_Au5.s14.g5347.t1

3. 6-thioxanthine 5'-monophosphate:L-glutamine amido-ligase (6TXAN5MPAML), EC 6.3.5.2
   6-Thioxanthine 5'-monophosphate + ATP + L-Glutamine + H2O → 6-Thioguanosine monophosphate + AMP + L-Glutamate + 2 H+ + Diphosphate  (cytosol)
   Genes: CRv4_Au5.s2.g8657.t1

4. thioguanine phosphoribosyltransferase (TGUAPRT), EC 2.4.2.8
   5-Phospho-alpha-D-ribose 1-diphosphate + Thioguanine → 6-Thioguanosine monophosphate + Diphosphate  (cytosol)
   Genes: CRv4_Au5.s17.g7207.t1 or CRv4_Au5.s3.g11336.t1 or CRv4_Au5.s8.g14643.t1

5. 5,6-dihydro-5-fluorouracil amidohydrolase (56DH5FLURAAMH), EC 3.5.2.2
   5,6-Dihydro-5-fluorouracil + H+ + H2O → alpha-Fluoro-beta-ureidopropionic acid  (cytosol)
   Genes: CRv4_Au5.s2.g8740.t1

6. alpha-fluoro-beta-ureidopropionic acid amidohydrolase (AFLBURPPAAMH), EC 3.5.1.6
   alpha-Fluoro-beta-ureidopropionic acid + H+ + H2O → alpha-Fluoro-beta-alanine + CO2 + Ammonium  (cytosol)
   Genes: CRv4_Au5.s1.g1425.t1

7. 5-fluorouracil:NADP oxidoreductase (5FLURAOR), EC 1.3.1.2
   5-Fluorouracil + NADPH → 5,6-Dihydro-5-fluorouracil + NADP+  (cytosol)
   Genes: CRv4_Au5.s13.g4640.t1

8. 5-fluorouracil phosphoribosyltransferase (5FLURAPRT), EC 2.4.2.10
   5-Fluorouracil + 5-Phospho-alpha-D-ribose 1-diphosphate → 5-Fluorouridine monophosphate + H+ + Diphosphate  (cytosol)
   Genes: CRv4_Au5.s1.g1947.t1

9. cytochrome P-450 reductase, cytosol (CYTP450R), EC 1.6.2.4
   Oxidized flavoprotein (cytochrome P-450) + H+ + NADPH ⇌ Reduced flavoprotein (cytochrome P-450) + NADP+  (cytosol)
   Genes: CRv4_Au5.s1.g1752.t1

10. tegafur monooxygenase (TEGAMO)
   Reduced flavoprotein (cytochrome P-450) + H+ + O2 + Tegafur → 5-Fluorouracil + Oxidized flavoprotein (cytochrome P-450) + H2O + Succinic aldehyde  (cytosol)
   Genes: CRv4_Au5.s7.g14253.t1 or CRv4_Au5.s7.g14520.t1 or CRv4_Au5.s7.g14521.t1